Tyrosine metabolism in Enterobacter aerogenes EA1509E
Subsystem of AGORA2 Enterobacter aerogenes EA1509E, a genome-scale metabolic model of Enterobacter aerogenes EA1509E, version 2.01. It holds 22 reactions and 52 genes.

- 3,4-Dihydroxymandelaldehyde + H+ + NADH <-> 3,4-Dihydroxyphenylethyleneglycol + NAD+ in the cytosol. 3, 4-Dihydroxyphenylethyleneglycol:NAD+ Oxidoreductase (EC 1.1.1.1), encoded by EAEROS_RS09270 or WP_015369460.1 or ahr [WP_015368523.1] or EAEROS_RS06445 or EAEROS_RS20205 or EAEROS_RS07570 or WP_015369107.1 or EAEROS_RS16710 or EAEROS_RS19735 or EAEROS_RS20525 or I6L72_RS22920 [WP_015369257.1] or WP_015366723.1.
- 3-Hydroxyphenylacetate + H+ + NADH + O2 -> (3,4-dihydroxyphenyl)acetate + H2O + NAD+ in the cytosol. 3-Hydroxyphenylacetate,NADH:oxygen oxidoreductase (3-hydroxylating) (EC 1.14.13.3), encoded by EAEROS_RS16090 or I6L72_RS02475 [WP_002887467.1].
- (3,4-dihydroxyphenyl)acetate + O2 -> 5-Carboxymethyl-2-hydroxymuconate semialdehyde + H+ in the cytosol. 3,4-dihydroxyphenylacetate 2,3-dioxygenase (EC 1.13.11.15), encoded by (WP_015368430.1 or EAEROS_RS16060) or (EAEROS_RS16060 or WP_015368430.1).
- 5-Carboxymethyl-2-hydroxymuconate semialdehyde + H2O + NAD+ -> 5-Carboxymethyl-2-hydroxymuconate + 2 H+ + NADH in the cytosol. 4 carboxy 2 hydroxymuconate 6 semialdehyde dehydrogenase (EC 1.1.1.312), encoded by WP_009485357.1 or EAEROS_RS16055.
- 5-Carboxymethyl-2-hydroxymuconate <-> 5-Carboxy-2-oxohept-3-enedioate in the cytosol. 5 carboxymethyl 2 hydroxymuconate delta isomerase (EC 5.3.3.10), encoded by EAEROS_RS16065.
- 5-Carboxy-2-oxohept-3-enedioate + H+ -> 2-Hydroxyhepta-2-4-dienedioate + CO2 in the cytosol. 5 carboxy 2 oxohept 3 enedioate decarboxylation (EC 4.1.1.68), encoded by EAEROS_RS16045 or WP_015368428.1 or EAEROS_RS16050 or WP_015368429.1.
- 2-Hydroxyhepta-2-4-dienedioate <-> 2-Oxohept-3-ene-1,7-dioate in the cytosol. 2-hydroxyhepta-2,4-diene-1,7-dioate isomerase (EC 4.1.1.68), encoded by EAEROS_RS16050 or WP_015368428.1 or WP_015368429.1 or EAEROS_RS16045.
- 2-Oxohept-3-ene-1,7-dioate + H2O -> 2,4-Dihydroxyhept-2-enedioate in the cytosol. 2-oxo-hept-3-ene-1,7-dioate hydratase (EC 4.2.1.-), encoded by EAEROS_RS16070 or hpaH [WP_002887487.1].
- 2,4-Dihydroxyhept-2-enedioate -> Pyruvate + Succinic semialdehyde in the cytosol. 2,4-dihydroxyhept-2-ene-1,7-dioic acid aldolase (EC 4.1.2.52), encoded by WP_015368432.1.
- Dopamine + H2O + O2 -> 3,4-Dihydroxyphenylacetaldehyde + Hydrogen peroxide + Ammonium in the cytosol. 4- (2-Aminoethyl)-1, 2-Benzenediol:Oxygen Oxidoreductase (Deaminating) (Flavin-Containing) (EC 1.4.3.21, 1.4.3.4, 1.4.9.2, 1.4.99.4), encoded by WP_015366331.1.
- 4-hydroxyphenylacetate + H+ + NADH + O2 -> (3,4-dihydroxyphenyl)acetate + H2O + NAD+ in the cytosol. 4-hydroxyphenylacetate,nadh[c]:oxygen oxidoreductase (3-hydroxylating) (EC 1.14.13.3), encoded by I6L72_RS02475 [WP_002887467.1] or EAEROS_RS16090.
- 2,5-dihydroxybenzoate + O2 <-> H+ + Maleylpyruvate in the cytosol. Gentisate:oxygen 1,2-oxidoreductase (decyclizing), encoded by EAEROS_RS02475 or WP_015365721.1.
- Maleylpyruvate <-> 3-Fumarylpyruvate in the cytosol. 3-Maleylpyruvate cis-trans-isomerase, encoded by WP_015367947.1 or slyD [WP_015369410.1].
- L-Arogenate + NAD+ <-> CO2 + NADH + L-tyrosine in the cytosol. Arogenate dehydrogenase (NAD+) (EC 1.3.1.43), encoded by 935296.3.5162_10_23.peg.
- S-Adenosyl-L-methionine + NADPH + L-tyrosine <-> 5-Deoxyadenosine + H+ + Iminoglycine + L-methionine + NADP+ + p-Cresol in the cytosol. 2-iminoacetate synthase, encoded by 935296.3.3647.peg.
- 2-Oxoglutarate + L-tyrosine <-> 3-(4-hydroxyphenyl)pyruvate + L-glutamate in the cytosol. Tyrosine Transaminase (EC 2.6.1.1, 2.6.1.5, 2.6.1.57, 2.6.1.9), encoded by 935296.3.1159_21.peg or 935296.3.1179_21.peg or 935296.3.1467_21.peg or 935296.3.2220_21.peg or 935296.3.2691_21.peg or 935296.3.2698_21.peg or 935296.3.3247_21.peg or 935296.3.3580_16.peg or 935296.3.4975_21.peg or 935296.3.554_20.peg or 935296.3.666_21.peg.
- 3-(4-hydroxyphenyl)pyruvate + O2 -> CO2 + homogentisate in the cytosol. 4-Hydroxyphenylpyruvate:Oxygen Oxidoreductase (EC 1.13.11.27), encoded by (EAEROS_RS08935 or EAEROS_RS08930 or WP_015367004.1) or (EAEROS_RS08930 or WP_015367004.1 or EAEROS_RS08935).
- H2O + methylammonium + O2 -> formaldehyde + Hydrogen peroxide + Ammonium in the cytosol. Methylamine Oxidase (EC 1.4.3.6), encoded by WP_015366331.1.
- NAD+ + Prephenate -> 3-(4-hydroxyphenyl)pyruvate + CO2 + NADH in the cytosol. prephenate dehydrogenase (EC 1.3.1.12), encoded by 935296.3.5162_10_23.peg.
- NADP+ + Prephenate -> 3-(4-hydroxyphenyl)pyruvate + CO2 + NADPH in the cytosol. PrephenateNADP+ oxidoreductase(decarboxylating) (EC 1.3.1.13), encoded by EAEROS_RS25805.
- ATP + H+ + Protein tyrosine <-> Protein Tyrosine Phosphate + ADP in the cytosol. ATP:[protein]-L-tyrosine O-phosphotransferase (receptor-type), encoded by WP_071647701.1 or WP_032705815.1 or WP_045358816.1.
- H2O + O2 + Tyramine -> (4-hydroxyphenyl)acetaldehyde + Hydrogen peroxide + Ammonium in the cytosol. Tyramine:Oxygen Oxidoreductase (Deaminating) (Flavin-Containing) (Cytosol) (EC 1.4.3.21, 1.4.3.4, 1.4.9.2, 1.4.99.4), encoded by EAEROS_RS05720 or WP_015366331.1.